Path2Models BMID000000142825: Glycine, serine and threonine metabolism
Organism: Candidatus Portiera aleyrodidarum TV
11 reactions and 10 genes.
The model assigns no subsystems; reactions are grouped by the KEGG pathway of their KEGG reaction, so a group may be only a fragment of its pathway. Arrows are two-way because the pipeline did not curate directions.

1. ATP:L-aspartate 4-phosphotransferase, EC 2.7.2.4
   ATP + L-aspartate(1-) ⇌ 4-phosphonato-L-aspartic acid(2-) + ADP  (intracellular)
   Genes: PalTV_194

2. L-Aspartate-4-semialdehyde:NADP+ oxidoreductase (phosphorylating), EC 1.2.1.11
   H(+) + 4-phosphonato-L-aspartic acid(2-) + NADPH ⇌ L-aspartate 4-semialdehyde + NADP(+) + phosphate  (intracellular)
   Genes: PalTV_046

3. L-Homoserine:NAD+ oxidoreductase, EC 1.1.1.3
   H(+) + NADH(2-) + L-aspartate 4-semialdehyde ⇌ L-homoserine zwitterion + NAD(+)  (intracellular)
   Genes: PalTV_092

4. ATP:L-homoserine O-phosphotransferase, EC 2.7.1.39
   H(+) + O-phosphonato-L-homoserine(2-) + ADP ⇌ ATP + L-homoserine zwitterion  (intracellular)
   Genes: PalTV_297

5. L-homoserine:NADP+ oxidoreductase, EC 1.1.1.3
   H(+) + L-aspartate 4-semialdehyde + NADPH ⇌ L-homoserine zwitterion + NADP(+)  (intracellular)
   Genes: PalTV_092

6. dihydrolipoylprotein:NAD+ oxidoreductase, EC 1.8.1.4
   H(+) + NADH(2-) + lipoylprotein ⇌ dihydrolipoylprotein + NAD(+)  (intracellular)
   Genes: PalTV_075

7. L-threonine ammonia-lyase (2-oxobutanoate-forming), EC 4.3.1.19
   NH4(+) + 2-oxobutanoate ⇌ L-threonine zwitterion  (intracellular)
   Genes: PalTV_277

8. O-phospho-L-homoserine phosphate-lyase (adding water;L-threonine-forming), EC 4.2.3.1, 4.2.99.2
   O-phosphonato-L-homoserine(2-) + H2O ⇌ L-threonine zwitterion + phosphate  (intracellular)
   Genes: PalTV_091

9. L-serine ammonia-lyase, EC 4.2.1.13, 4.3.1.15, 4.3.1.17, 4.3.1.19
   NH4(+) + pyruvate ⇌ L-serine  (intracellular)
   Genes: PalTV_277

10. L-serine hydro-lyase [adding 1-C-(indol-3-yl)glycerol 3-phosphate; L-tryptophan and glyceraldehyde-3-phosphate-forming], EC 4.2.1.20
   H2O + D-glyceraldehyde 3-phosphate + L-tryptophan zwitterion ⇌ L-serine + (1S,2R)-1-C-(indol-3-yl)glycerol 3-phosphate(2-)  (intracellular)
   Genes: PalTV_070 or PalTV_071

11. Trimethylaminoacetate:L-homosysteine S-methyltransferase, EC 2.1.1.5
   homocysteine zwitterion + betaine ⇌ N,N-dimethylglycine zwitterion + L-methionine zwitterion  (intracellular)
   Genes: PalTV_028

Genes: PalTV_194, PalTV_277, PalTV_091, PalTV_046, PalTV_297, PalTV_092, PalTV_075, PalTV_070, PalTV_071, PalTV_028